Starch and sucrose metabolism in Solobacterium moorei DSM 22971
Subsystem of EMBL GEMs Solobacterium moorei DSM 22971, a genome-scale metabolic model of Solobacterium moorei DSM 22971. It holds 3 reactions and 3 genes.
The model file names no subsystems; reactions are grouped by the subsystem or pathway that their identifiers have in BiGG, VMH, KEGG or MetaCyc, so a group may be only a fragment of its pathway.

1. Beta-fructofuranosidase (FFSD1r)
   H2O + Alpha,alpha'-Trehalose 6-phosphate → D-Fructose + D-Glucose 6-phosphate  (cytosol)
   Genes: RGT18_RS07230 [WP_037404173_1]

2. Maltose 6  phosphate glucosidase (MAL6PG), EC 3.2.1.122
   H2O + Maltose 6'-phosphate → D-Glucose 6-phosphate + D-Glucose  (cytosol)
   Genes: RGT18_RS07230 [WP_037404173_1]

3. Alpha glucosidase (MALT), EC 3.2.1.20
   H2O + Maltose → 2 D-Glucose  (cytosol)
   Genes: RGT18_RS01755 [WP_028078682_1] or WP_028078726.1

Genes: RGT18_RS07230, RGT18_RS01755, WP_028078726.1